29360.0 (lanl/friendlyNets): superpathway of chorismate metabolism
Organism: Cellulosilyticum lentocellum
3 reactions.
The model file names no subsystems; reactions are grouped by the subsystem or pathway that their identifiers have in BiGG, VMH, KEGG or MetaCyc, so a group may be only a fragment of its pathway.

reaction | equation | compartment | EC | gene rule | PMID
1,4-dihydroxy-2-naphthoate octaprenyltransferase | 1-4-Dihydroxy-2-naphthoate + Farnesylfarnesylgeraniol => CO2 + PPi + 2-Demethylmenaquinol 8 | cytosol | 2.5.1.74 | - | -
S-adenosylmethione:2-demthylmenaquinole methyltransferase (menaquinone 8) | S-Adenosyl-L-methionine + 2-Demethylmenaquinol 8 => S-Adenosyl-homocysteine + H+ + Menaquinol 8 | cytosol | 2.1.1.163 | - | -
5-demethylubiquinone-8 methyltransferase | S-Adenosyl-L-methionine + 2-Octaprenyl-3-methyl-5-hydroxy-6-methoxy-1,4-benzoquinone => S-Adenosyl-homocysteine + H+ + Ubiquinol-8 | cytosol | 2.1.1.64 | - | -